One subsystem of bin_64_operams (gzampieri/coco_paper), a genome-scale metabolic model of an organism or community that the file does not name: 79 reactions and 57 genes.
The model file names no subsystems; reactions are grouped by the subsystem or pathway that their identifiers have in BiGG, VMH, KEGG or MetaCyc, so a group may be only a fragment of its pathway.

reaction | equation | compartment | EC | gene rule | PMID
S-Propane-1,2-diol facilitated transport | (S)-Propane-1,2-diol [extracellular space] <=> (S)-Propane-1,2-diol [cytosol] | several | - | - | -
Lacaldehyde reductase (S-propane-1,2-diol forming) | H+ + L-Lactaldehyde + NADH <=> (S)-Propane-1,2-diol + NAD+ | cytosol | 1.1.1.77 | bin_64_operams__2_76 | -
2hh24dd hydratase | H2O + 2-Hydroxyhepta-2-4-dienedioate => 2,4-Dihydroxyhept-2-enedioate | cytosol | - | bin_64_operams__30_10 | -
2,4-dihydroxyhept-2-ene-1,7-dioic acid aldolase | 2,4-Dihydroxyhept-2-enedioate => Pyruvate + Succinic semialdehyde | cytosol | 4.1.2.52 | bin_64_operams__81_1 | -
Methylisocitrate lyase | Methylisocitrate <=> Pyruvate + Succinate | cytosol | 4.1.3.30 | bin_64_operams__24_5 or bin_64_operams__5_31 | -
Arabinose-5-phosphate isomerase | D-Ribulose 5-phosphate <=> D-Arabinose 5-phosphate | cytosol | 5.3.1.13 | bin_64_operams__2_78 | -
N-acetylmuramate 6-phosphate hydrolase | N-acetylmuramate 6-phosphate + H2O => N-Acetyl-D-glucosamine 6-phosphate + D-Lactate | cytosol | 4.2.1.126 | - | -
N-acetylmannosamine 6-phosphate epimerase | N-Acetyl-D-mannosamine 6-phosphate <=> N-Acetyl-D-glucosamine 6-phosphate | cytosol | 5.1.3.9 | - | -
N-Acetylneuraminate lyase | N-Acetylneuraminate => N-Acetyl-D-mannosamine + Pyruvate | cytosol | 4.1.3.3 | - | -
N-acetyl-D-mannosamine kinase | N-Acetyl-D-mannosamine + ATP => N-Acetyl-D-mannosamine 6-phosphate + ADP + H+ | cytosol | 2.7.1.60 | - | -
Alcohol dehydrogenase (methanol) | Methanol + NAD+ <=> Formaldehyde + H+ + NADH | cytosol | 1.1.1.244 | bin_64_operams__2_76 | -
Alcohol dehydrogenase (glycerol) | D-Glyceraldehyde + H+ + NADH <=> Glycerol + NAD+ | cytosol | 1.1.1.72 | bin_64_operams__127_2 | -
Glycerol kinase | ATP + Glycerol => ADP + Glycerol 3-phosphate + H+ | cytosol | 2.7.1.30 | bin_64_operams__3_16 | -
Glycerol-3-phosphate dehydrogenase (NADP) | Glycerol 3-phosphate + NADP+ <=> Dihydroxyacetone phosphate + H+ + NADPH | cytosol | 1.1.1.94 | bin_64_operams__1_61 | -
Alkaline phosphatase | Dihydroxyacetone phosphate + H2O => Dihydroxyacetone + Phosphate | cytosol | 3.1.3.2 | bin_64_operams__28_17 | -
Dihydroxyacetone phosphotransferase | Dihydroxyacetone + Phosphoenolpyruvate => Dihydroxyacetone phosphate + Pyruvate | cytosol | 2.7.1.121 | bin_64_operams__3_12 and bin_64_operams__3_18 and bin_64_operams__3_19 and bin_64_operams__9_40 | -
Tagatose-bisphosphate aldolase | D-Tagatose 1,6-biphosphate <=> Dihydroxyacetone phosphate + Glyceraldehyde 3-phosphate | cytosol | 4.1.2.40 | - | -
Alcohol dehydrogenase (butanol) | NAD+ + Butanol <=> Butanal + H+ + NADH | cytosol | 1.1.1, 1.1.1.- | bin_64_operams__127_2 or bin_64_operams__2_76 | -
Butyraldehyde:ferredoxin oxidoreductase | Butanal + H2O + Ferredoxin (oxidized form 4:2) <=> Butyrate (n-C4:0) + 3 H+ + Ferredoxin (reduced form 4:2) | cytosol | - | - | -
Pyruvate synthase | 2-Oxobutanoate + CoA + Ferredoxin (oxidized form 4:2) <=> CO2 + H+ + Propanoyl-CoA + Ferredoxin (reduced form 4:2) | cytosol | - | bin_64_operams__156_2 and bin_64_operams__19_2 and bin_64_operams__19_3 and bin_64_operams__19_4 | -
4-methyl-2-oxopentaoate dehydrogenase (ferredoxin) | 4-Methyl-2-oxopentanoate + CoA + Ferredoxin (oxidized form 4:2) <=> CO2 + H+ + Isovaleryl-CoA + Ferredoxin (reduced form 4:2) | cytosol | - | bin_64_operams__156_2 and bin_64_operams__19_2 and bin_64_operams__19_3 and bin_64_operams__19_4 | -
3-methyl-2-oxobutanoate dehydrogenase (ferredoxin) | 3-Methyl-2-oxobutanoate + CoA + Ferredoxin (oxidized form 4:2) <=> CO2 + H+ + Isobutyryl-CoA + Ferredoxin (reduced form 4:2) | cytosol | - | bin_64_operams__156_2 and bin_64_operams__19_2 and bin_64_operams__19_3 and bin_64_operams__19_4 | -
3-methyl-2-oxopentanoate dehydrogenase (ferredoxin) | (S)-3-Methyl-2-oxopentanoate + CoA + Ferredoxin (oxidized form 4:2) <=> CO2 + H+ + 2-Methylbutanoyl-CoA + Ferredoxin (reduced form 4:2) | cytosol | - | bin_64_operams__156_2 and bin_64_operams__19_2 and bin_64_operams__19_3 and bin_64_operams__19_4 | -
2-methylcitrate synthase | H2O + Oxaloacetate + Propanoyl-CoA => 2-Methylcitrate + CoA + H+ | cytosol | 2.3.3.5 | - | -
2-methylcitrate dehydratase | 2-Methylcitrate => Cis-2-Methylaconitate + H2O | cytosol | 4.2.1.79 | bin_64_operams__5_37 | -
2-methylisocitrate dehydratase | Cis-2-Methylaconitate + H2O <=> Methylisocitrate | cytosol | 4.2.1.99 | - | -
Phosphate acetyltransferase | Phosphate + Propanoyl-CoA => CoA + Propanoyl phosphate | cytosol | 2.3.1.8 | - | -
Propionate kinase | ADP + Propanoyl phosphate <=> ATP + Propionate (n-C3:0) | cytosol | 2.7.2.15 | bin_64_operams__14_9 | -
Acetate-CoA ligase (ADP-forming) | ATP + CoA + Propionate (n-C3:0) => ADP + Phosphate + Propanoyl-CoA | cytosol | 6.2.1.13 | - | -
Altronate hydrolase | D-Altronate => 2-Dehydro-3-deoxy-D-gluconate + H2O | cytosol | 4.2.1.7 | bin_64_operams__23_12 | -
2-dehydro-3-deoxygluconokinase | 2-Dehydro-3-deoxy-D-gluconate + ATP => 2-Dehydro-3-deoxy-D-gluconate 6-phosphate + ADP + H+ | cytosol | 2.7.1.45 | bin_64_operams__23_11 | -
L-fucose isomerase | D Arabinose <=> D-Ribulose | cytosol | 5.3.1.3 | bin_64_operams__121_3 | -
Arginine deiminase | L-Arginine + H2O => L-Citrulline + Ammonium | cytosol | 3.5.3.6 | bin_64_operams__11_3 | -
3,5-cyclic-nucleotide phosphodiesterase | H2O + Cyclic diguanosine monophosphate => H+ + 5-Phosphoguanylyl(3->5)guanosine | cytosol | - | bin_64_operams__105_2 or bin_64_operams__1_84 or bin_64_operams__3_34 or bin_64_operams__52_6 or bin_64_operams__66_4 | -
Diacetylchitobiose-6-phosphate hydrolase | Diacetylchitobiose-6-phosphate + H2O => N-Acetyl-D-glucosamine + N-Acetyl-D-glucosamine 6-phosphate | cytosol | - | - | -
Deoxyribokinase | ATP + Deoxyribose => 2-Deoxy-D-ribose 5-phosphate + ADP + H+ | cytosol | 2.7.1.15 | - | -
Deoxyribose-phosphate aldolase | 2-Deoxy-D-ribose 5-phosphate => Acetaldehyde + Glyceraldehyde 3-phosphate | cytosol | 4.1.2.4 | bin_64_operams__88_1 | -
Phosphopentomutase 2 (deoxyribose) | 2-Deoxy-D-ribose 1-phosphate <=> 2-Deoxy-D-ribose 5-phosphate | cytosol | 5.4.2.7 | bin_64_operams__125_2 | -
Fatty acid oxidation (Butanoyl-CoA ) | Butanoyl-CoA + FAD + H2O + NAD+ => Acetoacetyl-CoA + FADH2 + H+ + NADH | cytosol | - | - | -
Beta-fructofuranosidase | H2O + Sucrose 6-phosphate => D-Fructose + D-Glucose 6-phosphate | cytosol | 3.2.1.26 | bin_64_operams__1_136 | -
Hexokinase (D-fructose:ATP) | ATP + D-Fructose => ADP + D-Fructose 6-phosphate + H+ | cytosol | 2.7.1.4 | bin_64_operams__36_8 | -
Mannitol-1-phosphate 5-dehydrogenase | D-Mannitol 1-phosphate + NAD+ <=> D-Fructose 6-phosphate + H+ + NADH | cytosol | 1.1.1.17 | - | -
Phosphoglucomutase | D-Glucose 1-phosphate <=> D-Glucose 6-phosphate | cytosol | 5.4.2.5 | bin_64_operams__11_29 or bin_64_operams__24_24 or bin_64_operams__9_21 | -
Fructose-1-phosphate kinase | ATP + D-Fructose 1-phosphate => ADP + D-Fructose 1,6-bisphosphate + H+ | cytosol | 2.7.1.56 | bin_64_operams__41_12 | -
L-galactonate oxidoreductase | L-Galactonate + NAD+ => H+ + NADH + D-Tagaturonate | cytosol | 1.1.1. | bin_64_operams__23_1 | -
Glucuronate isomerase (D-galacturonate) | D-Galacturonate <=> D-Tagaturonate | cytosol | 5.3.1.12 | bin_64_operams__23_5 | -
Tagaturonate reductase | D-Altronate + NAD+ <=> H+ + NADH + D-Tagaturonate | cytosol | 1.1.1.58 | bin_64_operams__23_9 | -
A-galactosidase (melibiose) | H2O + Melibiose => D-Galactose + D-Glucose | cytosol | 3.2.1.22 | bin_64_operams__7_26 | -
Galactokinase | ATP + D-Galactose <=> ADP + Alpha-D-Galactose 1-phosphate + H+ | cytosol | 2.7.1.6 | bin_64_operams__7_18 | -
Galactitol-1-phosphate dehydrogenase | Galactitol 1-phosphate + NAD+ <=> H+ + NADH + D-Tagatose 6-phosphate | cytosol | 1.1.1.251, 1.1.1. | bin_64_operams__23_1 | -
Phosphofructokinase | ATP + D-Tagatose 6-phosphate => ADP + H+ + D-Tagatose 1,6-biphosphate | cytosol | 2.7.1.56 | bin_64_operams__40_11 | -
Glycolate oxidase | 2-Demethylmenaquinone 8 + Glycolate => 2-Demethylmenaquinol 8 + Glyoxylate | cytosol | - | - | -
Glucuronate isomerase (D-glucuronate) | D-Glucuronate <=> D-Fructuronate | cytosol | 5.3.1.12 | bin_64_operams__23_5 | -
Hydroxypyruvate reductase (NADH) | H+ + Hydroxypyruvate + NADH => (R)-Glycerate + NAD+ | cytosol | 1.1.1.81 | bin_64_operams__45_8 or bin_64_operams__74_3 | -
L-indonate 5-dehydrogenase (NADP) | 5-Dehydro-D-gluconate + H+ + NADPH => L-Idonate + NADP+ | cytosol | 1.1.1.264 | - | -
Ketoinositol reductase | Myo-Inositol + NADP+ <=> H+ + NADPH + 2-Inosose | cytosol | - | - | -
B-galactosidase | H2O + Lactose => D-Galactose + D-Glucose | periplasm | 3.2.1.23 | - | -
Lactaldehyde dehydrogenase | H2O + L-Lactaldehyde + NAD+ => 2 H+ + L-Lactate + NADH | cytosol | 1.2.1.22 | - | -
Methylmalonyl-CoA mutase | Succinyl-CoA => (R)-Methylmalonyl-CoA | cytosol | 5.4.99.2 | bin_64_operams__12_21 and bin_64_operams__12_22 | -
Methylmalonyl-CoA epimerase | (R)-Methylmalonyl-CoA <=> (S)-Methylmalonyl-CoA | cytosol | 5.1.99.1 | bin_64_operams__12_20 | -
Methylmalonyl-CoA decarboxylase | H+ + (S)-Methylmalonyl-CoA => CO2 + Propanoyl-CoA | cytosol | 4.1.1.9 | - | -
Maltose trehalose isomerase | Trehalose <=> Maltose | cytosol | 5.4.99.16 | - | -
Amylomaltase (maltotriose) | Maltose + Maltotriose => D-Glucose + Maltotetraose | cytosol | 2.4.1.25 | bin_64_operams__3_35 | -
Amylomaltase (maltotetraose) | Maltose + Maltotetraose => D-Glucose + Maltopentaose | cytosol | 2.4.1.25 | bin_64_operams__3_35 | -
Amylomaltase (maltopentaose) | Maltose + Maltopentaose => D-Glucose + Maltohexaose | cytosol | 2.4.1.25 | bin_64_operams__3_35 | -
Amylomaltase (maltohexaose) | Maltose + Maltohexaose => D-Glucose + Maltoheptaose | cytosol | 2.4.1.25 | bin_64_operams__3_35 | -
Maltodextrin glucosidase (maltoheptaose) | H2O + Maltoheptaose => D-Glucose + Maltohexaose | cytosol | 3.2.1.20 | bin_64_operams__7_26 | -
Maltodextrin glucosidase (maltohexaose) | H2O + Maltohexaose => D-Glucose + Maltopentaose | cytosol | 3.2.1.20 | bin_64_operams__7_26 | -
Maltodextrin glucosidase (maltopentaose) | H2O + Maltopentaose => D-Glucose + Maltotetraose | cytosol | 3.2.1.74 | bin_64_operams__7_26 | -
Maltodextrin glucosidase (maltotetraose) | H2O + Maltotetraose => D-Glucose + Maltotriose | cytosol | - | bin_64_operams__7_26 | -
Maltodextrin glucosidase (maltotriose) | H2O + Maltotriose => D-Glucose + Maltose | cytosol | 3.2.1.20 | bin_64_operams__7_26 | -
Phenylacetate-CoA ligase | ATP + CoA + Phenylacetic acid => AMP + Phenylacetyl-CoA + Diphosphate | cytosol | 6.2.1.30 | bin_64_operams__31_9 | -
Phosphomannomutase | D-Mannose 1-phosphate <=> D-Mannose 6-phosphate | cytosol | 5.4.2.8 | bin_64_operams__11_29 or bin_64_operams__24_24 or bin_64_operams__4_32 | -
Phosphopentomutase | Alpha-D-Ribose 1-phosphate <=> Alpha-D-Ribose 5-phosphate | cytosol | 5.4.2, 5.4.2.2, 5.4.2.7 | bin_64_operams__125_2 or bin_64_operams__24_24 | -
Sucrose hydrolyzing enzyme | H2O + Sucrose => D-Fructose + D-Glucose | cytosol | 3.2.1.48 | bin_64_operams__1_136 | -
Alpha,alpha-trehalase (periplasm) | H2O + Trehalose => 2 D-Glucose | periplasm | 3.2.1.28 | - | -
UDPglucose 4-epimerase | UDPglucose <=> UDPgalactose | cytosol | 5.1.3.2 | bin_64_operams__136_1 or bin_64_operams__1_7 or bin_64_operams__7_16 or bin_64_operams__92_3 or bin_64_operams__96_2 | -
Xylose isomerase | D-Xylose <=> D-Xylulose | cytosol | 5.3.1.5 | - | -
Xylulokinase | ATP + D-Xylulose => ADP + H+ + D-Xylulose 5-phosphate | cytosol | 2.7.1.17 | bin_64_operams__23_22 | -

Genes: bin_64_operams__30_10, bin_64_operams__2_78, bin_64_operams__2_76, bin_64_operams__127_2, bin_64_operams__28_17, bin_64_operams__23_12, bin_64_operams__3_35, bin_64_operams__121_3, bin_64_operams__11_3, bin_64_operams__105_2, bin_64_operams__1_84, bin_64_operams__3_34, bin_64_operams__52_6, bin_64_operams__66_4, bin_64_operams__23_11, bin_64_operams__3_12, bin_64_operams__3_18, bin_64_operams__3_19, bin_64_operams__9_40, bin_64_operams__81_1, bin_64_operams__88_1, bin_64_operams__1_136, bin_64_operams__41_12, bin_64_operams__1_61, bin_64_operams__23_1, bin_64_operams__7_18, bin_64_operams__7_26, bin_64_operams__3_16, bin_64_operams__23_5, bin_64_operams__36_8, bin_64_operams__45_8, bin_64_operams__74_3, bin_64_operams__5_37, bin_64_operams__24_5, bin_64_operams__5_31, bin_64_operams__12_20, bin_64_operams__12_21, bin_64_operams__12_22, bin_64_operams__31_9, bin_64_operams__40_11, bin_64_operams__11_29, bin_64_operams__24_24, bin_64_operams__9_21, bin_64_operams__4_32, bin_64_operams__156_2, bin_64_operams__19_2, bin_64_operams__19_3, bin_64_operams__19_4, bin_64_operams__14_9, bin_64_operams__125_2, bin_64_operams__23_9, bin_64_operams__136_1, bin_64_operams__1_7, bin_64_operams__7_16, bin_64_operams__92_3, bin_64_operams__96_2, bin_64_operams__23_22

Subsystem: Alternate Carbon Metabolism